ecModel_batch (SysBioChalmers/EnzymeConstrained_humanModels): Glycerophospholipid metabolism (part 3 of 3)
Organism: Homo sapiens
439 reactions and 108 genes.

300. (No8) (HMR_0592No8)
   1.4172e-07 prot_Q6UWP7 [extracellular] + pmet_HMR_0592 [cytosol] -> CoA [cytosol] + phosphatidate-LD-PI pool [cytosol]
   Genes: LCLAT1

301. (No9) (HMR_0592No9)
   1.4172e-07 prot_Q99943 [extracellular] + pmet_HMR_0592 [cytosol] -> CoA [cytosol] + phosphatidate-LD-PI pool [cytosol]
   Genes: AGPAT1

302. (arm) (arm_HMR_0593)
   1-acylglycerol-3P-LD-SM pool + acyl-CoA-LD-SM pool -> pmet_HMR_0593  (cytosol)
   Genes: ABHD5 or AGPAT4 or MBOAT2 or AGPAT5 or AGPAT3 or AGPAT2 or MBOAT1 or LCLAT1 or AGPAT1

303. (No1) (HMR_0593No1)
   1.4172e-07 prot_Q8WTS1 [extracellular] + pmet_HMR_0593 [cytosol] -> CoA [cytosol] + phosphatidate-LD-SM pool [cytosol]
   Genes: ABHD5

304. (arm) (arm_HMR_0601)
   H2O + phosphatidate-LD-SM pool -> pmet_HMR_0601  (cytosol)
   Genes: PLPP1 or LPIN2 or PLPPR2 or PLPPR4 or PLPPR3 or LPIN3 or LPIN1 or PLPP2 or PLPP5 or PLPP3 or PLPP4

305. (No1) (HMR_0601No1)
   7.8468e-07 prot_O14494 [extracellular] + pmet_HMR_0601 [cytosol] -> 1,2-diacylglycerol-LD-SM pool [cytosol] + Pi [cytosol]
   Genes: PLPP1

306. (No2) (HMR_0601No2)
   7.8468e-07 prot_Q92539 [extracellular] + pmet_HMR_0601 [cytosol] -> 1,2-diacylglycerol-LD-SM pool [cytosol] + Pi [cytosol]
   Genes: LPIN2

307. (No3) (HMR_0601No3)
   7.8468e-07 prot_Q96GM1 [extracellular] + pmet_HMR_0601 [cytosol] -> 1,2-diacylglycerol-LD-SM pool [cytosol] + Pi [cytosol]
   Genes: PLPPR2

308. (No4) (HMR_0601No4)
   7.8468e-07 prot_Q7Z2D5 [extracellular] + pmet_HMR_0601 [cytosol] -> 1,2-diacylglycerol-LD-SM pool [cytosol] + Pi [cytosol]
   Genes: PLPPR4

309. (No5) (HMR_0601No5)
   7.8468e-07 prot_Q6T4P5 [extracellular] + pmet_HMR_0601 [cytosol] -> 1,2-diacylglycerol-LD-SM pool [cytosol] + Pi [cytosol]
   Genes: PLPPR3

310. (No6) (HMR_0601No6)
   7.8468e-07 prot_Q9BQK8 [extracellular] + pmet_HMR_0601 [cytosol] -> 1,2-diacylglycerol-LD-SM pool [cytosol] + Pi [cytosol]
   Genes: LPIN3

311. (No7) (HMR_0601No7)
   7.8468e-07 prot_Q14693 [extracellular] + pmet_HMR_0601 [cytosol] -> 1,2-diacylglycerol-LD-SM pool [cytosol] + Pi [cytosol]
   Genes: LPIN1

312. (No8) (HMR_0601No8)
   7.8468e-07 prot_O43688 [extracellular] + pmet_HMR_0601 [cytosol] -> 1,2-diacylglycerol-LD-SM pool [cytosol] + Pi [cytosol]
   Genes: PLPP2

313. (No9) (HMR_0601No9)
   7.8468e-07 prot_Q8NEB5 [extracellular] + pmet_HMR_0601 [cytosol] -> 1,2-diacylglycerol-LD-SM pool [cytosol] + Pi [cytosol]
   Genes: PLPP5

314. (No10) (HMR_0601No10)
   7.8468e-07 prot_O14495 [extracellular] + pmet_HMR_0601 [cytosol] -> 1,2-diacylglycerol-LD-SM pool [cytosol] + Pi [cytosol]
   Genes: PLPP3

315. (No11) (HMR_0601No11)
   7.8468e-07 prot_Q5VZY2 [extracellular] + pmet_HMR_0601 [cytosol] -> 1,2-diacylglycerol-LD-SM pool [cytosol] + Pi [cytosol]
   Genes: PLPP4

316. (No2) (HMR_0593No2)
   1.4172e-07 prot_Q9NRZ5 [extracellular] + pmet_HMR_0593 [cytosol] -> CoA [cytosol] + phosphatidate-LD-SM pool [cytosol]
   Genes: AGPAT4

317. (No3) (HMR_0593No3)
   1.4172e-07 prot_Q6ZWT7 [extracellular] + pmet_HMR_0593 [cytosol] -> CoA [cytosol] + phosphatidate-LD-SM pool [cytosol]
   Genes: MBOAT2

318. (No4) (HMR_0593No4)
   1.4172e-07 prot_Q9NUQ2 [extracellular] + pmet_HMR_0593 [cytosol] -> CoA [cytosol] + phosphatidate-LD-SM pool [cytosol]
   Genes: AGPAT5

319. (No5) (HMR_0593No5)
   1.4172e-07 prot_Q9NRZ7 [extracellular] + pmet_HMR_0593 [cytosol] -> CoA [cytosol] + phosphatidate-LD-SM pool [cytosol]
   Genes: AGPAT3

320. (No6) (HMR_0593No6)
   1.4172e-07 prot_O15120 [extracellular] + pmet_HMR_0593 [cytosol] -> CoA [cytosol] + phosphatidate-LD-SM pool [cytosol]
   Genes: AGPAT2

321. (No7) (HMR_0593No7)
   1.4172e-07 prot_Q6ZNC8 [extracellular] + pmet_HMR_0593 [cytosol] -> CoA [cytosol] + phosphatidate-LD-SM pool [cytosol]
   Genes: MBOAT1

322. (No8) (HMR_0593No8)
   1.4172e-07 prot_Q6UWP7 [extracellular] + pmet_HMR_0593 [cytosol] -> CoA [cytosol] + phosphatidate-LD-SM pool [cytosol]
   Genes: LCLAT1

323. (No9) (HMR_0593No9)
   1.4172e-07 prot_Q99943 [extracellular] + pmet_HMR_0593 [cytosol] -> CoA [cytosol] + phosphatidate-LD-SM pool [cytosol]
   Genes: AGPAT1

324. (arm) (arm_HMR_0594)
   1-acylglycerol-3P-bile-PC pool + acyl-CoA-bile-PC pool -> pmet_HMR_0594  (cytosol)
   Genes: ABHD5 or AGPAT4 or MBOAT2 or AGPAT5 or AGPAT3 or AGPAT2 or MBOAT1 or LCLAT1 or AGPAT1

325. (No1) (HMR_0594No1)
   1.4172e-07 prot_Q8WTS1 [extracellular] + pmet_HMR_0594 [cytosol] -> CoA [cytosol] + phosphatidate-bile-PC pool [cytosol]
   Genes: ABHD5

326. (arm) (arm_HMR_0602)
   H2O + phosphatidate-bile-PC pool -> pmet_HMR_0602  (cytosol)
   Genes: PLPP1 or LPIN2 or PLPPR2 or PLPPR4 or PLPPR3 or LPIN3 or LPIN1 or PLPP2 or PLPP5 or PLPP3 or PLPP4

327. (No1) (HMR_0602No1)
   7.8468e-07 prot_O14494 [extracellular] + pmet_HMR_0602 [cytosol] -> 1,2-diacylglycerol-bile-PC pool [cytosol] + Pi [cytosol]
   Genes: PLPP1

328. (No2) (HMR_0602No2)
   7.8468e-07 prot_Q92539 [extracellular] + pmet_HMR_0602 [cytosol] -> 1,2-diacylglycerol-bile-PC pool [cytosol] + Pi [cytosol]
   Genes: LPIN2

329. (No3) (HMR_0602No3)
   7.8468e-07 prot_Q96GM1 [extracellular] + pmet_HMR_0602 [cytosol] -> 1,2-diacylglycerol-bile-PC pool [cytosol] + Pi [cytosol]
   Genes: PLPPR2

330. (No4) (HMR_0602No4)
   7.8468e-07 prot_Q7Z2D5 [extracellular] + pmet_HMR_0602 [cytosol] -> 1,2-diacylglycerol-bile-PC pool [cytosol] + Pi [cytosol]
   Genes: PLPPR4

331. (No5) (HMR_0602No5)
   7.8468e-07 prot_Q6T4P5 [extracellular] + pmet_HMR_0602 [cytosol] -> 1,2-diacylglycerol-bile-PC pool [cytosol] + Pi [cytosol]
   Genes: PLPPR3

332. (No6) (HMR_0602No6)
   7.8468e-07 prot_Q9BQK8 [extracellular] + pmet_HMR_0602 [cytosol] -> 1,2-diacylglycerol-bile-PC pool [cytosol] + Pi [cytosol]
   Genes: LPIN3

333. (No7) (HMR_0602No7)
   7.8468e-07 prot_Q14693 [extracellular] + pmet_HMR_0602 [cytosol] -> 1,2-diacylglycerol-bile-PC pool [cytosol] + Pi [cytosol]
   Genes: LPIN1

334. (No8) (HMR_0602No8)
   7.8468e-07 prot_O43688 [extracellular] + pmet_HMR_0602 [cytosol] -> 1,2-diacylglycerol-bile-PC pool [cytosol] + Pi [cytosol]
   Genes: PLPP2

335. (No9) (HMR_0602No9)
   7.8468e-07 prot_Q8NEB5 [extracellular] + pmet_HMR_0602 [cytosol] -> 1,2-diacylglycerol-bile-PC pool [cytosol] + Pi [cytosol]
   Genes: PLPP5

336. (No10) (HMR_0602No10)
   7.8468e-07 prot_O14495 [extracellular] + pmet_HMR_0602 [cytosol] -> 1,2-diacylglycerol-bile-PC pool [cytosol] + Pi [cytosol]
   Genes: PLPP3

337. (No11) (HMR_0602No11)
   7.8468e-07 prot_Q5VZY2 [extracellular] + pmet_HMR_0602 [cytosol] -> 1,2-diacylglycerol-bile-PC pool [cytosol] + Pi [cytosol]
   Genes: PLPP4

338. (No2) (HMR_0594No2)
   1.4172e-07 prot_Q9NRZ5 [extracellular] + pmet_HMR_0594 [cytosol] -> CoA [cytosol] + phosphatidate-bile-PC pool [cytosol]
   Genes: AGPAT4

339. (No3) (HMR_0594No3)
   1.4172e-07 prot_Q6ZWT7 [extracellular] + pmet_HMR_0594 [cytosol] -> CoA [cytosol] + phosphatidate-bile-PC pool [cytosol]
   Genes: MBOAT2

340. (No4) (HMR_0594No4)
   1.4172e-07 prot_Q9NUQ2 [extracellular] + pmet_HMR_0594 [cytosol] -> CoA [cytosol] + phosphatidate-bile-PC pool [cytosol]
   Genes: AGPAT5

341. (No5) (HMR_0594No5)
   1.4172e-07 prot_Q9NRZ7 [extracellular] + pmet_HMR_0594 [cytosol] -> CoA [cytosol] + phosphatidate-bile-PC pool [cytosol]
   Genes: AGPAT3

342. (No6) (HMR_0594No6)
   1.4172e-07 prot_O15120 [extracellular] + pmet_HMR_0594 [cytosol] -> CoA [cytosol] + phosphatidate-bile-PC pool [cytosol]
   Genes: AGPAT2

343. (No7) (HMR_0594No7)
   1.4172e-07 prot_Q6ZNC8 [extracellular] + pmet_HMR_0594 [cytosol] -> CoA [cytosol] + phosphatidate-bile-PC pool [cytosol]
   Genes: MBOAT1

344. (No8) (HMR_0594No8)
   1.4172e-07 prot_Q6UWP7 [extracellular] + pmet_HMR_0594 [cytosol] -> CoA [cytosol] + phosphatidate-bile-PC pool [cytosol]
   Genes: LCLAT1

345. (No9) (HMR_0594No9)
   1.4172e-07 prot_Q99943 [extracellular] + pmet_HMR_0594 [cytosol] -> CoA [cytosol] + phosphatidate-bile-PC pool [cytosol]
   Genes: AGPAT1

346. (No1) (HMR_0613No1)
   CDP-diacylglycerol-LD-PI pool [endoplasmic reticulum] + inositol [endoplasmic reticulum] + 2.0425e-05 prot_O14735 [extracellular] -> CMP [endoplasmic reticulum] + H+ [endoplasmic reticulum] + PI pool [endoplasmic reticulum]
   Genes: CDIPT

347. (No1) (HMR_7594No1)
   acylglycerone-phosphate [peroxisome] + hexadecanol [peroxisome] + 2.8935e-08 prot_O00116 [extracellular] -> alkyl-glycerone-3-phosphate [peroxisome] + palmitate [peroxisome]
   Genes: AGPS

348. (No1) (HMR_7612No1)
   2-acetyl-1-alkyl-sn-glycero-3-phosphocholine + H2O + 7.5075e-06 prot_Q13093 -> 1-organyl-2-lyso-sn-glycero-3-phosphocholine + acetate + H+  (extracellular)
   Genes: PLA2G7

349. (No1) (HMR_7755No1)
   ATP + glycerone + 6.0518e-05 prot_Q3LXA3 -> ADP + DHAP + H+  (extracellular)
   Genes: TKFC

350. (arm) (arm_HMR_8421)
   acetylcholine + H2O -> pmet_HMR_8421  (extracellular)
   Genes: ACHE or BCHE

351. (No1) (HMR_8421No1)
   1.1906e-07 prot_P22303 + pmet_HMR_8421 -> acetate + choline + H+  (extracellular)
   Genes: ACHE

352. (No2) (HMR_8421No2)
   1.9384e-07 prot_P06276 + pmet_HMR_8421 -> acetate + choline + H+  (extracellular)
   Genes: BCHE

353. (No1) (HMR_8519No1)
   2-acetyl-1-alkyl-sn-glycero-3-phosphocholine + H2O + 7.5075e-06 prot_Q13093 -> 1-alkyl-2-lysoglycerol-3-phosphocholine + acetate + H+  (extracellular)
   Genes: PLA2G7

354. (arm) (arm_HMR_8523)
   H2O + PC-LD pool -> pmet_HMR_8523  (Golgi apparatus)
   Genes: PLD1 or PLD3 or PLD2 or PLD4

355. (No1) (HMR_8523No1)
   0.00029869 prot_Q13393 [extracellular] + pmet_HMR_8523 [Golgi apparatus] -> choline [Golgi apparatus] + phosphatidate-LD-PC pool [Golgi apparatus]
   Genes: PLD1

356. (No2) (HMR_8523No2)
   0.00029869 prot_Q8IV08 [extracellular] + pmet_HMR_8523 [Golgi apparatus] -> choline [Golgi apparatus] + phosphatidate-LD-PC pool [Golgi apparatus]
   Genes: PLD3

357. (No3) (HMR_8523No3)
   0.00029869 prot_O14939 [extracellular] + pmet_HMR_8523 [Golgi apparatus] -> choline [Golgi apparatus] + phosphatidate-LD-PC pool [Golgi apparatus]
   Genes: PLD2

358. (No4) (HMR_8523No4)
   0.00029869 prot_Q96BZ4 [extracellular] + pmet_HMR_8523 [Golgi apparatus] -> choline [Golgi apparatus] + phosphatidate-LD-PC pool [Golgi apparatus]
   Genes: PLD4

359. Phosphatidylethanolamine N-Methyltransferase (No1) (PETOHMr_hsNo1)
   PE-LD pool [endoplasmic reticulum] + 3 SAM [endoplasmic reticulum] + 9.7012e-06 prot_Q9UBM1 [extracellular] -> 3 H+ [endoplasmic reticulum] + PC-LD pool [endoplasmic reticulum] + 3 SAH [endoplasmic reticulum]
   Genes: PEMT

360. (arm) (arm_HMR_8525)
   H2O + PC-LD pool -> pmet_HMR_8525  (endoplasmic reticulum)
   Genes: PLD1 or PLD3 or PLD2 or PLD4

361. (No1) (HMR_8525No1)
   0.00029869 prot_Q13393 [extracellular] + pmet_HMR_8525 [endoplasmic reticulum] -> choline [endoplasmic reticulum] + phosphatidate-LD-PC pool [endoplasmic reticulum]
   Genes: PLD1

362. (No2) (HMR_8525No2)
   0.00029869 prot_Q8IV08 [extracellular] + pmet_HMR_8525 [endoplasmic reticulum] -> choline [endoplasmic reticulum] + phosphatidate-LD-PC pool [endoplasmic reticulum]
   Genes: PLD3

363. (No3) (HMR_8525No3)
   0.00029869 prot_O14939 [extracellular] + pmet_HMR_8525 [endoplasmic reticulum] -> choline [endoplasmic reticulum] + phosphatidate-LD-PC pool [endoplasmic reticulum]
   Genes: PLD2

364. (No4) (HMR_8525No4)
   0.00029869 prot_Q96BZ4 [extracellular] + pmet_HMR_8525 [endoplasmic reticulum] -> choline [endoplasmic reticulum] + phosphatidate-LD-PC pool [endoplasmic reticulum]
   Genes: PLD4

365. Phosphatidylserine Decarboxylase (No1) (PSDm_hsNo1)
   H+ [mitochondria] + PS-LD pool [mitochondria] + 0.0052083 prot_Q9UG56 [extracellular] -> CO2 [mitochondria] + PE-LD pool [mitochondria]
   Genes: PISD

366. Phosphatidylethanolamine N-Methyltransferase (No1) (PETOHMm_hsNo1)
   PE-LD pool [mitochondria] + 3 SAM [mitochondria] + 9.7012e-06 prot_Q9UBM1 [extracellular] -> 3 H+ [mitochondria] + 3 SAH [mitochondria] + PC-LD pool [mitochondria]
   Genes: PEMT

367. Choline Phosphatase (No1) (PCHOLPm_hsNo1)
   H2O [mitochondria] + PC-LD pool [mitochondria] + 0.00029869 prot_Q13393 [extracellular] -> choline [mitochondria] + H+ [mitochondria] + phosphatidate-LD-TAG pool [mitochondria]
   Genes: PLD1

368. Alcohol Dehydrogenase (NADP+) (No1) (RE2977CNo1)
   alkyl-glycerone-3-phosphate [cytosol] + H+ [cytosol] + NADPH [cytosol] + 4.2735e-05 prot_P14550 [extracellular] -> NADP+ [cytosol] + 1-Alkyl-Sn-Glycerol 3-Phosphate [cytosol]
   Genes: AKR1A1

369. Formation of O-Arachidonoyl Ethanolamine (arm) (arm_ARACHETH)
   H2O + 1-Arachidonoyl-Sn-Glycero-3-Phosphoethanolamine -> pmet_ARACHETH  (extracellular)
   Genes: PLD1 or PLD2

370. Formation of O-Arachidonoyl Ethanolamine (No1) (ARACHETHNo1)
   0.00029869 prot_Q13393 + pmet_ARACHETH -> H+ + phosphatidate-LD-TAG pool + O-Arachidonoyl Ethanolamine  (extracellular)
   Genes: PLD1

371. Formation of O-Arachidonoyl Ethanolamine (No2) (ARACHETHNo2)
   0.00029869 prot_O14939 + pmet_ARACHETH -> H+ + phosphatidate-LD-TAG pool + O-Arachidonoyl Ethanolamine  (extracellular)
   Genes: PLD2

372. Formation of C12:0-Ethanolamide (arm) (arm_DIDECAETH)
   H2O + 1-Didecanoylglycerophosphoethanolamine (C12:0 Pe) -> pmet_DIDECAETH  (extracellular)
   Genes: PLD1 or PLD2

373. Formation of C12:0-Ethanolamide (No1) (DIDECAETHNo1)
   0.00029869 prot_Q13393 + pmet_DIDECAETH -> phosphatidate-LD-TAG pool + C12:0-Ethanolamide, Didecanoyl Ethanolamide  (extracellular)
   Genes: PLD1

374. Formation of C12:0-Ethanolamide (No2) (DIDECAETHNo2)
   0.00029869 prot_O14939 + pmet_DIDECAETH -> phosphatidate-LD-TAG pool + C12:0-Ethanolamide, Didecanoyl Ethanolamide  (extracellular)
   Genes: PLD2

375. Formation of Dihomo-Gamma-Linolenoyl Ethanolamide (arm) (arm_DIHOLINETH)
   H2O + 1-Dihomo-Linolenoylglycerophosphoethanolamine (20:3, Delta 8, 11, 14) -> pmet_DIHOLINETH  (extracellular)
   Genes: PLD1 or PLD2

376. Formation of Dihomo-Gamma-Linolenoyl Ethanolamide (No1) (DIHOLINETHNo1)
   0.00029869 prot_Q13393 + pmet_DIHOLINETH -> phosphatidate-LD-TAG pool + Dihomo-Gamma-Linolenoyl Ethanolamide  (extracellular)
   Genes: PLD1

377. Formation of Dihomo-Gamma-Linolenoyl Ethanolamide (No2) (DIHOLINETHNo2)
   0.00029869 prot_O14939 + pmet_DIHOLINETH -> phosphatidate-LD-TAG pool + Dihomo-Gamma-Linolenoyl Ethanolamide  (extracellular)
   Genes: PLD2

378. Formation of Docosahexaenoyl Ethanolamide (arm) (arm_DOCOHEXETHc)
   H2O + 1-Docosahexenoylglyceroethanolamine (Delta 4, 7, 10, 13, 16, 19), Lpe (22:6) -> pmet_DOCOHEXETHc  (extracellular)
   Genes: PLD1 or PLD2

379. Formation of Docosahexaenoyl Ethanolamide (No1) (DOCOHEXETHcNo1)
   0.00029869 prot_Q13393 + pmet_DOCOHEXETHc -> phosphatidate-LD-TAG pool + Docosahexaenoyl Ethanolamide  (extracellular)
   Genes: PLD1

380. Formation of Docosahexaenoyl Ethanolamide (No2) (DOCOHEXETHcNo2)
   0.00029869 prot_O14939 + pmet_DOCOHEXETHc -> phosphatidate-LD-TAG pool + Docosahexaenoyl Ethanolamide  (extracellular)
   Genes: PLD2

381. Formation of Docosatetraenoyl Ethanolamide (22:4, Delta 7, 10, 13, 16) (arm) (arm_DOCTETETH)
   H2O + 1-Docosatetraenoyglycerophosphoethanolamine (22:4, Delta 7, 10, 13, 16) -> pmet_DOCTETETH  (extracellular)
   Genes: PLD1 or PLD2

382. Formation of Docosatetraenoyl Ethanolamide (22:4, Delta 7, 10, 13, 16) (No1) (DOCTETETHNo1)
   0.00029869 prot_Q13393 + pmet_DOCTETETH -> phosphatidate-LD-TAG pool + Docosatetraenoyl Ethanolamide (22:4, Delta 7, 10, 13, 16)  (extracellular)
   Genes: PLD1

383. Formation of Docosatetraenoyl Ethanolamide (22:4, Delta 7, 10, 13, 16) (No2) (DOCTETETHNo2)
   0.00029869 prot_O14939 + pmet_DOCTETETH -> phosphatidate-LD-TAG pool + Docosatetraenoyl Ethanolamide (22:4, Delta 7, 10, 13, 16)  (extracellular)
   Genes: PLD2

384. Formation of Heptadecanoyl Thanolamide (C17:0) (arm) (arm_HEPDECETH)
   H2O + 1-Pentadecanoylglycerophosphoethanolamine (C15:0 Pe) -> pmet_HEPDECETH  (extracellular)
   Genes: PLD1 or PLD2

385. Formation of Heptadecanoyl Thanolamide (C17:0) (No1) (HEPDECETHNo1)
   0.00029869 prot_Q13393 + pmet_HEPDECETH -> phosphatidate-LD-TAG pool + Heptadecanoyl Thanolamide (C17:0)  (extracellular)
   Genes: PLD1

386. Formation of Heptadecanoyl Thanolamide (C17:0) (No2) (HEPDECETHNo2)
   0.00029869 prot_O14939 + pmet_HEPDECETH -> phosphatidate-LD-TAG pool + Heptadecanoyl Thanolamide (C17:0)  (extracellular)
   Genes: PLD2

387. Formation of C16:1-Ethanolamide (arm) (arm_HEXDECEETH)
   H2O + 1-Hexadecenoylglycerophosphoethanolamine (C16:1 Pe, Delta 9) -> pmet_HEXDECEETH  (extracellular)
   Genes: PLD1 or PLD2

388. Formation of C16:1-Ethanolamide (No1) (HEXDECEETHNo1)
   0.00029869 prot_Q13393 + pmet_HEXDECEETH -> phosphatidate-LD-TAG pool + Hexadecenoyl Ethanolamide, C16:1-Ethanolamide (Delta 9)  (extracellular)
   Genes: PLD1

389. Formation of C16:1-Ethanolamide (No2) (HEXDECEETHNo2)
   0.00029869 prot_O14939 + pmet_HEXDECEETH -> phosphatidate-LD-TAG pool + Hexadecenoyl Ethanolamide, C16:1-Ethanolamide (Delta 9)  (extracellular)
   Genes: PLD2

390. Formation of Oleoyl Ethanolamide (arm) (arm_OLEETH)
   H2O + 1-Oleoylglycerophosphoethanolamine (Delta 9) -> pmet_OLEETH  (extracellular)
   Genes: PLD1 or PLD2

391. Formation of Oleoyl Ethanolamide (No1) (OLEETHNo1)
   0.00029869 prot_Q13393 + pmet_OLEETH -> phosphatidate-LD-TAG pool + Oleoyl Ethanolamide  (extracellular)
   Genes: PLD1

392. Formation of Oleoyl Ethanolamide (No2) (OLEETHNo2)
   0.00029869 prot_O14939 + pmet_OLEETH -> phosphatidate-LD-TAG pool + Oleoyl Ethanolamide  (extracellular)
   Genes: PLD2

393. Formation of Linoleoyl Ethanolamide (arm) (arm_PELINETH)
   H2O + 1-Linoleoylglycerophosphoethanolamine (Delta 9,12) -> pmet_PELINETH  (extracellular)
   Genes: PLD1 or PLD2

394. Formation of Linoleoyl Ethanolamide (No1) (PELINETHNo1)
   0.00029869 prot_Q13393 + pmet_PELINETH -> phosphatidate-LD-TAG pool + Linoleoyl Ethanolamide  (extracellular)
   Genes: PLD1

395. Formation of Linoleoyl Ethanolamide (No2) (PELINETHNo2)
   0.00029869 prot_O14939 + pmet_PELINETH -> phosphatidate-LD-TAG pool + Linoleoyl Ethanolamide  (extracellular)
   Genes: PLD2

396. Formation of Pentadecanoyl Thanolamide (C15:0) (arm) (arm_PENDECAETH)
   H2O + 1-Pentadecanoylglycerophosphoethanolamine (C15:0 Pe) -> pmet_PENDECAETH  (extracellular)
   Genes: PLD1 or PLD2

397. Formation of Pentadecanoyl Thanolamide (C15:0) (No1) (PENDECAETHNo1)
   0.00029869 prot_Q13393 + pmet_PENDECAETH -> phosphatidate-LD-TAG pool + Pentadecanoyl Thanolamide (C15:0)  (extracellular)
   Genes: PLD1

398. Formation of Pentadecanoyl Thanolamide (C15:0) (No2) (PENDECAETHNo2)
   0.00029869 prot_O14939 + pmet_PENDECAETH -> phosphatidate-LD-TAG pool + Pentadecanoyl Thanolamide (C15:0)  (extracellular)
   Genes: PLD2

399. Formation of Palmitoylethanolamide (arm) (arm_PEPALM)
   H2O + 1-Palmitoylglycerophosphoethanolamine -> pmet_PEPALM  (extracellular)
   Genes: PLD1 or PLD2

400. Formation of Palmitoylethanolamide (No1) (PEPALMNo1)
   0.00029869 prot_Q13393 + pmet_PEPALM -> phosphatidate-LD-TAG pool + Palmitoylethanolamide  (extracellular)
   Genes: PLD1

401. Formation of Palmitoylethanolamide (No2) (PEPALMNo2)
   0.00029869 prot_O14939 + pmet_PEPALM -> phosphatidate-LD-TAG pool + Palmitoylethanolamide  (extracellular)
   Genes: PLD2

402. Formation of Stearoyl Ethanolamide (arm) (arm_STEETH)
   H2O + 1-Stearoylglycerophosphoethanolamine -> pmet_STEETH  (extracellular)
   Genes: PLD1 or PLD2

403. Formation of Stearoyl Ethanolamide (No1) (STEETHNo1)
   0.00029869 prot_Q13393 + pmet_STEETH -> phosphatidate-LD-TAG pool + Stearoyl Ethanolamide  (extracellular)
   Genes: PLD1

404. Formation of Stearoyl Ethanolamide (No2) (STEETHNo2)
   0.00029869 prot_O14939 + pmet_STEETH -> phosphatidate-LD-TAG pool + Stearoyl Ethanolamide  (extracellular)
   Genes: PLD2

405. Formation of C14:0-Ethanolamide (arm) (arm_TETDECAETH)
   H2O + 1-Didecanoylglycerophosphoethanolamine (C12:0 Pe) -> pmet_TETDECAETH  (extracellular)
   Genes: PLD1 or PLD2

406. Formation of C14:0-Ethanolamide (No1) (TETDECAETHNo1)
   0.00029869 prot_Q13393 + pmet_TETDECAETH -> phosphatidate-LD-TAG pool + C14:0-Ethanolamide, Tetradecanoyl Ethanolamide  (extracellular)
   Genes: PLD1

407. Formation of C14:0-Ethanolamide (No2) (TETDECAETHNo2)
   0.00029869 prot_O14939 + pmet_TETDECAETH -> phosphatidate-LD-TAG pool + C14:0-Ethanolamide, Tetradecanoyl Ethanolamide  (extracellular)
   Genes: PLD2

408. Formation of C13:0-Ethanolamide (arm) (arm_TRIDECETH)
   H2O + 1-Tridecanoylglycerophosphoethanolamine (C13:0 Pe) -> pmet_TRIDECETH  (extracellular)
   Genes: PLD1 or PLD2

409. Formation of C13:0-Ethanolamide (No1) (TRIDECETHNo1)
   0.00029869 prot_Q13393 + pmet_TRIDECETH -> phosphatidate-LD-TAG pool + Tridecanoyl Thanolamide (C13:0)  (extracellular)
   Genes: PLD1

410. Formation of C13:0-Ethanolamide (No2) (TRIDECETHNo2)
   0.00029869 prot_O14939 + pmet_TRIDECETH -> phosphatidate-LD-TAG pool + Tridecanoyl Thanolamide (C13:0)  (extracellular)
   Genes: PLD2

411. (No1) (HMR_7591No1)
   1-acylglycerol-3P-LD-TG1 pool [cytosol] + NADP+ [cytosol] + 2.0839e-07 prot_P14550 [extracellular] -> acylglycerone-phosphate [cytosol] + H+ [cytosol] + NADPH [cytosol]
   Genes: AKR1A1

412. (reversible) (No1) (HMR_7591_REVNo1)
   acylglycerone-phosphate [cytosol] + H+ [cytosol] + NADPH [cytosol] + 4.2735e-05 prot_P14550 [extracellular] -> 1-acylglycerol-3P-LD-TG1 pool [cytosol] + NADP+ [cytosol]
   Genes: AKR1A1

413. (arm) (arm_HMR_7611)
   2-acetyl-1-alkyl-sn-glycero-3-phosphocholine + H2O -> pmet_HMR_7611  (cytosol)
   Genes: PAFAH1B1 or PAFAH1B3 or PAFAH2 or ASPG or PAFAH1B2

414. (No1) (HMR_7611No1)
   pmet_HMR_7611 [cytosol] + 7.5075e-06 prot_P43034 [extracellular] -> 1-organyl-2-lyso-sn-glycero-3-phosphocholine [cytosol] + acetate [cytosol] + H+ [cytosol]
   Genes: PAFAH1B1

415. (arm) (arm_HMR_7613)
   1-organyl-2-lyso-sn-glycero-3-phosphocholine + acetyl-CoA -> pmet_HMR_7613  (cytosol)
   Genes: LPCAT2 or LPCAT1

416. (No1) (HMR_7613No1)
   0.00038389 prot_Q7L5N7 [extracellular] + pmet_HMR_7613 [cytosol] -> 2-acetyl-1-alkyl-sn-glycero-3-phosphocholine [cytosol] + CoA [cytosol]
   Genes: LPCAT2

417. (arm) (arm_HMR_8518)
   2-acetyl-1-alkyl-sn-glycero-3-phosphocholine + H2O -> pmet_HMR_8518  (cytosol)
   Genes: PAFAH1B1 or PAFAH1B3 or PAFAH2 or ASPG or PAFAH1B2

418. (No1) (HMR_8518No1)
   7.5075e-06 prot_P43034 [extracellular] + pmet_HMR_8518 [cytosol] -> 1-alkyl-2-lysoglycerol-3-phosphocholine [cytosol] + acetate [cytosol] + H+ [cytosol]
   Genes: PAFAH1B1

419. (arm) (arm_HMR_8521)
   1-alkyl-2-lysoglycerol-3-phosphocholine + acetyl-CoA -> pmet_HMR_8521  (cytosol)
   Genes: LPCAT2 or LPCAT1 or LPCAT4

420. (No1) (HMR_8521No1)
   0.00038389 prot_Q7L5N7 [extracellular] + pmet_HMR_8521 [cytosol] -> 2-acetyl-1-alkyl-sn-glycero-3-phosphocholine [cytosol] + CoA [cytosol]
   Genes: LPCAT2

421. (No2) (HMR_8521No2)
   0.00038389 prot_Q8NF37 [extracellular] + pmet_HMR_8521 [cytosol] -> 2-acetyl-1-alkyl-sn-glycero-3-phosphocholine [cytosol] + CoA [cytosol]
   Genes: LPCAT1

422. (No3) (HMR_8521No3)
   0.00038389 prot_Q643R3 [extracellular] + pmet_HMR_8521 [cytosol] -> 2-acetyl-1-alkyl-sn-glycero-3-phosphocholine [cytosol] + CoA [cytosol]
   Genes: LPCAT4

423. (No2) (HMR_8518No2)
   7.5075e-06 prot_Q15102 [extracellular] + pmet_HMR_8518 [cytosol] -> 1-alkyl-2-lysoglycerol-3-phosphocholine [cytosol] + acetate [cytosol] + H+ [cytosol]
   Genes: PAFAH1B3

424. (No3) (HMR_8518No3)
   7.5075e-06 prot_Q99487 [extracellular] + pmet_HMR_8518 [cytosol] -> 1-alkyl-2-lysoglycerol-3-phosphocholine [cytosol] + acetate [cytosol] + H+ [cytosol]
   Genes: PAFAH2

425. (No4) (HMR_8518No4)
   7.5075e-06 prot_Q86U10 [extracellular] + pmet_HMR_8518 [cytosol] -> 1-alkyl-2-lysoglycerol-3-phosphocholine [cytosol] + acetate [cytosol] + H+ [cytosol]
   Genes: ASPG

426. (No5) (HMR_8518No5)
   7.5075e-06 prot_P68402 [extracellular] + pmet_HMR_8518 [cytosol] -> 1-alkyl-2-lysoglycerol-3-phosphocholine [cytosol] + acetate [cytosol] + H+ [cytosol]
   Genes: PAFAH1B2

427. (No2) (HMR_7613No2)
   0.00038389 prot_Q8NF37 [extracellular] + pmet_HMR_7613 [cytosol] -> 2-acetyl-1-alkyl-sn-glycero-3-phosphocholine [cytosol] + CoA [cytosol]
   Genes: LPCAT1

428. (No2) (HMR_7611No2)
   pmet_HMR_7611 [cytosol] + 7.5075e-06 prot_Q15102 [extracellular] -> 1-organyl-2-lyso-sn-glycero-3-phosphocholine [cytosol] + acetate [cytosol] + H+ [cytosol]
   Genes: PAFAH1B3

429. (No3) (HMR_7611No3)
   pmet_HMR_7611 [cytosol] + 7.5075e-06 prot_Q99487 [extracellular] -> 1-organyl-2-lyso-sn-glycero-3-phosphocholine [cytosol] + acetate [cytosol] + H+ [cytosol]
   Genes: PAFAH2

430. (No4) (HMR_7611No4)
   7.5075e-06 prot_Q86U10 [extracellular] + pmet_HMR_7611 [cytosol] -> 1-organyl-2-lyso-sn-glycero-3-phosphocholine [cytosol] + acetate [cytosol] + H+ [cytosol]
   Genes: ASPG

431. (No5) (HMR_7611No5)
   pmet_HMR_7611 [cytosol] + 7.5075e-06 prot_P68402 [extracellular] -> 1-organyl-2-lyso-sn-glycero-3-phosphocholine [cytosol] + acetate [cytosol] + H+ [cytosol]
   Genes: PAFAH1B2

432. (No1) (HMR_8362No1)
   acetylcholine [nucleus] + CoA [nucleus] + 4.9751e-06 prot_P28329 [extracellular] -> acetyl-CoA [nucleus] + choline [nucleus]
   Genes: CHAT

433. (reversible) (No1) (HMR_8362_REVNo1)
   acetyl-CoA [nucleus] + choline [nucleus] + 4.9751e-06 prot_P28329 [extracellular] -> acetylcholine [nucleus] + CoA [nucleus]
   Genes: CHAT

434. Diacylglycerol Phosphate Kinase (Homo Sapiens) (arm) (arm_DAGKn_hs)
   1,2-diacylglycerol-LD-TAG pool + ATP -> pmet_DAGKn  (nucleus)
   Genes: DGKZ or DGKI

435. Diacylglycerol Phosphate Kinase (Homo Sapiens) (No1) (DAGKn_hsNo1)
   1.2077e-05 prot_Q13574 [extracellular] + pmet_DAGKn [nucleus] -> ADP [nucleus] + H+ [nucleus] + phosphatidate-LD-TAG pool [nucleus]
   Genes: DGKZ

436. Diacylglycerol Phosphate Kinase (Homo Sapiens) (reversible) (arm) (arm_DAGKn_hs_REV)
   ADP + H+ + phosphatidate-LD-TAG pool -> pmet_DAGKn_hs_REV  (nucleus)
   Genes: DGKZ or DGKI

437. Diacylglycerol Phosphate Kinase (Homo Sapiens) (reversible) (No1) (DAGKn_hs_REVNo1)
   1.2077e-05 prot_Q13574 [extracellular] + pmet_DAGKn_hs_REV [nucleus] -> 1,2-diacylglycerol-LD-TAG pool [nucleus] + ATP [nucleus]
   Genes: DGKZ

438. Diacylglycerol Phosphate Kinase (Homo Sapiens) (reversible) (No2) (DAGKn_hs_REVNo2)
   1.2077e-05 prot_O75912 [extracellular] + pmet_DAGKn_hs_REV [nucleus] -> 1,2-diacylglycerol-LD-TAG pool [nucleus] + ATP [nucleus]
   Genes: DGKI

439. Diacylglycerol Phosphate Kinase (Homo Sapiens) (No2) (DAGKn_hsNo2)
   1.2077e-05 prot_O75912 [extracellular] + pmet_DAGKn [nucleus] -> ADP [nucleus] + H+ [nucleus] + phosphatidate-LD-TAG pool [nucleus]
   Genes: DGKI